Roseibacterium-elongatum (paromita98/RECONSTRUCTION-OF-GENOME-SCALE-METABOLIC-MODEL): lipid IVA biosynthesis
Organism: Roseicyclus elongatus
6 reactions and 3 genes.

- UDP-N-acetylglucosamine + HMA → UDP-3-O-(beta-hydroxymyristoyl)-N-acetylglucosamine + ACP in the cytosol. (R)-3-Hydroxytetradecanoly-[acyl-carrier-protein]:UDP-N-acetyl-glucosamine 3-O-(3-hydroxytetradecanoyl)transferase (EC 2.3.1.129), encoded by NZ_CP004372_1_2600964_2601746.
- H2O + UDP-3-O-(beta-hydroxymyristoyl)-N-acetylglucosamine ⇌ Acetate + UDP-3-O-(beta-hydroxymyristoyl)-D-glucosamine in the cytosol. UDP-3-O-[(3R)-3-hydroxymyristoyl]-N-acetylglucosamine amidohydrolase (EC 3.5.1.108), encoded by NZ_CP004372_1_3288502_3287651.
- UDP-3-O-(beta-hydroxymyristoyl)-D-glucosamine + HMA → H+ + UDP-2,3-bis(3-hydroxytetradecanoyl)glucosamine + ACP in the cytosol. (3R)-3-hydroxymyristoyl-[acyl-carrier protein]:UDP-3-O-[(3R)-3-hydroxymyristoyl]-alpha-D-glucosamine N-acetyltransferase (EC 2.3.1.191), no gene assigned.
- H2O + UDP-2,3-bis(3-hydroxytetradecanoyl)glucosamine → 2 H+ + UMP + Lipid X in the cytosol. UDP-2,3-bis[(3R)-3-hydroxymyristoyl]-alpha-D-glucosamine 2,3-bis[(3R)-3-hydroxymyristoyl]-beta-D-glucosaminyl 1-phosphate phosphohydrolase (EC 3.6.1.54), no gene assigned.
- UDP-2,3-bis(3-hydroxytetradecanoyl)glucosamine + Lipid X ⇌ UDP + Lipid A disaccharide in the cytosol. UDP-2,3-bis(3-hydroxytetradecanoyl)glucosamine:2,3-bis-(3-hydroxytetradecanoyl)-alpha-D-glucosaminyl-1-phosphate 2,3-bis(3-hydroxytetradecanoyl)-glucosaminyltransferase (EC 2.4.1.182), no gene assigned.
- ATP + Lipid A disaccharide → H+ + ADP + Lipid IV(A) in the cytosol. ATP:2,3,2',3'-tetrakis(3-hydroxytetradecanoyl)-D-glucosaminyl-beta-D-1,6-glucosaminyl-alpha-phosphate 4-O'-phosphotransferase (EC 2.7.1.130), encoded by NZ_CP004372_1_840692_841669.

Genes: NZ_CP004372_1_3288502_3287651, NZ_CP004372_1_840692_841669, NZ_CP004372_1_2600964_2601746